AGORA2 Escherichia coli 96 0428: Nitrogen metabolism
Organism: Escherichia coli 96 0428
7 reactions and 6 genes.

- Cyanate + H2O => Carbamate in the cytosol. carbamate hydro-lyase (EC 4.2.1.104), encoded by WP_000616247.1 or BE38_RS21355.
- Carbamate + 2 H+ <=> CO2 + Ammonium in the cytosol. carbamate hydro-lyase (EC 4.2.1.104), encoded by BE38_RS21355 or WP_000616247.1.
- Cyanate + H+ + Bicarbonate <=> Carbamate + CO2 in the cytosol. Cyanate C-N-lyase, encoded by WP_000616247.1 or BE38_RS21355.
- H2O + NAD+ + Ammonium <=> 2 H+ + Hydroxylamine + NADH in the cytosol. NADH:hydroxylamine oxidoreductase, encoded by BE38_RS18680 or WP_000458817.1.
- NADH + 2 Nitric oxide + 2 O2 => H+ + NAD+ + 2 Nitrate in the cytosol. nitric oxide dioxygenase (EC 1.14.12.17), encoded by 1005410.3.3344_88.peg.
- NADPH + 2 Nitric oxide + 2 O2 => H+ + NADP+ + 2 Nitrate in the cytosol. nitric oxide dioxygenase (EC 1.14.12.17), encoded by 1005410.3.3344_88.peg.
- H2O + 2 H+ + (-)-Ureidoglycolate => CO2 + glyoxylate + 2 Ammonium in the cytosol. Ureidoglycolate hydrolase (EC 3.5.3.19), encoded by BE38_RS20480.